Transport [c, er] in Saccharomyces cerevisiae S288C
Subsystem of The Consensus Genome-Scale Metabolic Model of Yeast (hongzhonglu/digital_cell_course), a genome-scale metabolic model of Saccharomyces cerevisiae S288C. It holds 26 reactions and 2 genes.

reaction | equation | compartment | EC | gene rule | PMID
1D-myo-inositol 1-phosphate transport | 1D-myo-inositol 1-phosphate [endoplasmic reticulum] ⇌ 1D-myo-inositol 1-phosphate [cytoplasm] | several | - | - | -
ADP transport | ADP [cytoplasm] ⇌ ADP [endoplasmic reticulum] | several | - | - | -
ATP transport | ATP [cytoplasm] ⇌ ATP [endoplasmic reticulum] | several | - | - | -
CO2 transport | CO2 [cytoplasm] ⇌ CO2 [endoplasmic reticulum] | several | - | - | -
coenzyme A transport | CoA [cytoplasm] ⇌ CoA [endoplasmic reticulum] | several | - | - | -
dolichol phosphate transport | dolichyl phosphate [cytoplasm] ⇌ dolichyl phosphate [endoplasmic reticulum] | several | - | - | -
ergosta-5,6,22,24,(28)-tetraen-3beta-ol transport | ergosta-5,7,22,24(28)-tetraen-3beta-ol [cytoplasm] ⇌ ergosta-5,7,22,24(28)-tetraen-3beta-ol [endoplasmic reticulum] | several | - | - | -
ergosterol transport | ergosterol [endoplasmic reticulum] ⇌ ergosterol [cytoplasm] | several | - | - | -
H+ diffusion | H+ [cytoplasm] ⇌ H+ [endoplasmic reticulum] | several | - | - | -
hexacosanoyl-CoA transport | hexacosanoyl-CoA [cytoplasm] ⇌ hexacosanoyl-CoA [endoplasmic reticulum] | several | - | - | -
mannan transport | mannan [cytoplasm] ⇌ mannan [endoplasmic reticulum] | several | - | - | -
NADP(+) transport | NADP(+) [cytoplasm] ⇌ NADP(+) [endoplasmic reticulum] | several | - | - | -
NADPH transport | NADPH [cytoplasm] ⇌ NADPH [endoplasmic reticulum] | several | - | - | -
O2 transport | oxygen [cytoplasm] ⇌ oxygen [endoplasmic reticulum] | several | - | - | -
palmitoyl-CoA transport | palmitoyl-CoA [cytoplasm] ⇌ palmitoyl-CoA [endoplasmic reticulum] | several | - | - | -
squalene transport | squalene [cytoplasm] ⇌ squalene [endoplasmic reticulum] | several | - | - | -
squalene-2,3-epoxide transport | (S)-2,3-epoxysqualene [endoplasmic reticulum] ⇌ (S)-2,3-epoxysqualene [cytoplasm] | several | - | - | -
tetracosanoyl-CoA transport | tetracosanoyl-CoA [cytoplasm] ⇌ tetracosanoyl-CoA [endoplasmic reticulum] | several | - | - | -
water diffusion | H2O [cytoplasm] ⇌ H2O [endoplasmic reticulum] | several | - | AQY2 or AQY1 | -
long-chain base transport | long-chain base backbone [endoplasmic reticulum] → long-chain base backbone [cytoplasm] | several | - | - | -
long-chain base phosphate transport | long-chain base phosphate backbone [endoplasmic reticulum] → long-chain base phosphate backbone [cytoplasm] | several | - | - | -
acetate transport | acetate [cytoplasm] ⇌ acetate [endoplasmic reticulum] | several | - | - | -
O-phosphoethanolamine transport | H+ [cytoplasm] + O-phosphoethanolamine [cytoplasm] ⇌ H+ [endoplasmic reticulum] + O-phosphoethanolamine [endoplasmic reticulum] | several | - | - | -
UMP transport | UMP [cytoplasm] ⇌ UMP [endoplasmic reticulum] | several | - | - | -
glutathione transport | glutathione [cytoplasm] ⇌ glutathione [endoplasmic reticulum] | several | - | - | -
UDP-D-glucose transport | UDP-D-glucose [cytoplasm] ⇌ UDP-D-glucose [endoplasmic reticulum] | several | - | - | -